One subsystem of AGORA2 Salmonella enterica subsp enterica serovar Newport str Henan 3, a genome-scale metabolic model of Salmonella enterica subsp enterica serovar Newport str Henan 3, version 2.01: 13 reactions and 21 genes.

1. S-Alkyl-L-cysteine S-oxide alkyl-sulfenate-lyase
   S-Alkyl-L-cysteine S-oxide ⇌ 2-aminoacrylic acid + Alkyl sulfenate  (cytosol)
   Genes: G208_RS35550 or WP_000130260.1

2. Adenosine phosphosulfate reductase (Menaquinol), EC 1.8.4.8
   Menaquinol 8 + Phosphoadenosine phosphosulfate → 2 H+ + Menaquinone 8 + adenosine 3,5-bismonophosphate(4-) + Sulfite  (cytosol)
   Genes: 1275975.3.2583_12.peg

3. 3-Phosphoadenylylsulfate:triglucosyl-1-O-alkyl-2-O-acylglycerol 6-sulfotransferase
   alpha-D-Glucosyl-1,6-alpha-D-glucosyl-1,6-alpha-D-glucosyl-1,3-1-O- alkyl-2-O-acylglycerol + Phosphoadenosine phosphosulfate ⇌ 6-Sulfo-alpha-D-glucosyl-1,6-alpha-D-glucosyl-1,6-alpha-D-glucosyl- 1,3-1-O-alkyl-2-O-acylglycerol + H+ + adenosine 3,5-bismonophosphate(4-)  (cytosol)
   Genes: WP_000899639.1 or WP_000460259.1

4. sulfite reductase (NADPH2), EC 1.8.1.2
   5 H+ + 3 NADPH + Sulfite → 3 H2O + Hydrogen sulfide + 3 NADP+  (cytosol)
   Genes: 1275975.3.2581_15.peg or 1275975.3.2582_14.peg

5. Thiosulfate thiol sulfurtransferase
   2 Reduced glutathione + thiosulfate(2-) ⇌ Oxidized glutathione + Hydrogen sulfide + Sulfite  (cytosol)
   Genes: WP_000143859.1
   MetaNetX MNXR84885

6. Thiosulfate Sulfurtransferase, EC 2.8.1.1
   hydrogen cyanide + thiosulfate(2-) ⇌ H+ + Sulfite + thiocyanate  (cytosol)
   Genes: G208_RS40280
   MetaNetX MNXR68599

7. thiol-containing-reductant:hydroperoxide oxidoreductase
   2 Aryl thiol + Hydroperoxide ⇌ H2O + alcohol + Oxidized thiol-containing reductant (R-S-S-R)  (cytosol)
   Genes: WP_000152297.1 or WP_001068686.1

8. 2-mercaptoethanesulfonate,acetoacetate:NADP+ oxidoreductase
   Acetoacetate + Coenzyme M + NADP+ ⇌ CO2 + NADPH + 2-(2-Oxopropylthio)ethanesulfonate  (cytosol)
   Genes: WP_000537406.1

9. S-Methyl-3-phospho-1-thio-D-glycerate phosphohydrolase
   H2O + S-Methyl-3-phospho-1-thio-D-glycerate ⇌ H+ + S-Methyl-1-thio-D-glycerate + phosphate  (cytosol)
   Genes: G208_RS40100 or WP_000359649.1

10. Sulfoacetaldehyde acetyltransferase, EC 2.3.3.15
   phosphate + Sulfoacetaldehyde → Acetyl phosphate + H+ + Sulfite  (cytosol)
   Genes: G208_RS42235 or WP_000132749.1

11. Sulfate adenyltransferase, EC 2.7.7.4
   ATP + GTP + H2O + sulfate → 5-adenylyl sulfate(2-) + GDP + phosphate + Diphosphate  (cytosol)
   Genes: (G208_RS36710 or WP_000372384.1) and G208_RS36715
   MetaNetX MNXR69878

12. AMP,sulfite:thioredoxin-disulfide oxidoreductase(adenosine-5-phosphosulfate-forming), EC 1.8.4.10
   H2O + Phosphoadenosine phosphosulfate + Reduced thioredoxin → AMP + 2 H+ + phosphate + Sulfite + Oxidized thioredoxin  (cytosol)
   Genes: unknown gene and G208_RS36695
   MetaNetX MNXR81713

13. Thioredoxin reductase (EC 1.8.1.9)
   H+ + NADPH + Oxidized thioredoxin ⇌ NADP+ + Reduced thioredoxin  (cytosol)
   Genes: G208_RS30475
   MetaNetX MNXR84310

Genes: G208_RS35550, WP_000130260.1, 1275975.3.2583_12.peg, WP_000152297.1, WP_001068686.1, WP_000537406.1, G208_RS40100, WP_000359649.1, G208_RS36695, G208_RS42235, WP_000132749.1, G208_RS36710, WP_000372384.1, G208_RS36715, 1275975.3.2581_15.peg, 1275975.3.2582_14.peg, WP_000899639.1, WP_000460259.1, G208_RS40280, G208_RS30475, WP_000143859.1

Subsystem: Sulfur metabolism